One subsystem of ecModel (SysBioChalmers/EnzymeConstrained_humanModels), a genome-scale metabolic model of Homo sapiens: 316 reactions and 84 genes (part 1 of 2).

- 5-pp-inspP5 + H2O -> pmet_HMR_7654 in the nucleus. (arm), encoded by IP6K2 or PPIP5K2 or PPIP5K1 or IP6K1.
- 0.0092593 prot_Q9UHH9 [extracellular] + pmet_HMR_7654 [nucleus] -> H+ [nucleus] + myo-inositol-hexakisphosphate [nucleus] + Pi [nucleus]. (No1), encoded by IP6K2.
- 7.3099e-06 prot_O43314 [extracellular] + pmet_HMR_7654 [nucleus] -> H+ [nucleus] + myo-inositol-hexakisphosphate [nucleus] + Pi [nucleus]. (No2), encoded by PPIP5K2.
- 7.3099e-06 prot_Q6PFW1 [extracellular] + pmet_HMR_7654 [nucleus] -> H+ [nucleus] + myo-inositol-hexakisphosphate [nucleus] + Pi [nucleus]. (No3), encoded by PPIP5K1.
- 0.0092593 prot_Q92551 [extracellular] + pmet_HMR_7654 [nucleus] -> H+ [nucleus] + myo-inositol-hexakisphosphate [nucleus] + Pi [nucleus]. (No4), encoded by IP6K1.
- 1D-myo-inositol-1,3,4,6-tetrakisphosphate [nucleus] + ATP [nucleus] + 0.00014119 prot_Q8NFU5 [extracellular] -> 1D-myo-inositol-1,3,4,5,6-pentakisphosphate [nucleus] + ADP [nucleus] + H+ [nucleus]. (No1), encoded by IPMK.
- 1D-myo-inositol-bisdiphosphate-tetrakisphosphate + 2 H2O -> pmet_HMR_8836 in the nucleus. (arm), encoded by IP6K2 or PPIP5K2 or PPIP5K1 or IP6K1.
- 0.0092593 prot_Q9UHH9 [extracellular] + pmet_HMR_8836 [nucleus] -> 1D-myo-inositol-1,3,4,5,6-pentakisphosphate [nucleus] + Pi [nucleus] + PPi [nucleus]. (No1), encoded by IP6K2.
- 7.3099e-06 prot_O43314 [extracellular] + pmet_HMR_8836 [nucleus] -> 1D-myo-inositol-1,3,4,5,6-pentakisphosphate [nucleus] + Pi [nucleus] + PPi [nucleus]. (No2), encoded by PPIP5K2.
- 7.3099e-06 prot_Q6PFW1 [extracellular] + pmet_HMR_8836 [nucleus] -> 1D-myo-inositol-1,3,4,5,6-pentakisphosphate [nucleus] + Pi [nucleus] + PPi [nucleus]. (No3), encoded by PPIP5K1.
- 0.0092593 prot_Q92551 [extracellular] + pmet_HMR_8836 [nucleus] -> 1D-myo-inositol-1,3,4,5,6-pentakisphosphate [nucleus] + Pi [nucleus] + PPi [nucleus]. (No4), encoded by IP6K1.
- 1D-myo-inositol-bisdiphosphate-tetrakisphosphate + H2O -> pmet_PMI1346PHn in the nucleus. Diphosphoinositol-1, 3, 4, 6-Tetrakisphosphate Diphosphohydrolase, Nucleus (arm), encoded by IP6K2 or IP6K1.
- 0.0092593 prot_Q9UHH9 [extracellular] + pmet_PMI1346PHn [nucleus] -> 1D-myo-inositol-1,3,4,5,6-pentakisphosphate [nucleus] + H+ [nucleus] + Pi [nucleus]. Diphosphoinositol-1, 3, 4, 6-Tetrakisphosphate Diphosphohydrolase, Nucleus (No1), encoded by IP6K2.
- 0.0092593 prot_Q92551 [extracellular] + pmet_PMI1346PHn [nucleus] -> 1D-myo-inositol-1,3,4,5,6-pentakisphosphate [nucleus] + H+ [nucleus] + Pi [nucleus]. Diphosphoinositol-1, 3, 4, 6-Tetrakisphosphate Diphosphohydrolase, Nucleus (No2), encoded by IP6K1.
- 1D-myo-inositol-1,3,4-trisphosphate + H2O -> inositol-1,3-bisphosphate + Pi in the cytosol. HMR_8801, no gene assigned.
- H2O [cytosol] + inositol-1,3-bisphosphate [cytosol] + 2.8607e-07 prot_Q13496 [extracellular] -> inositol-1-phosphate [cytosol] + Pi [cytosol]. (No1), encoded by MTM1.
- inositol-1-phosphate [cytosol] + 0.00092593 prot_Q9NPH2 [extracellular] -> glucose-6-phosphate [cytosol]. (No1), encoded by ISYNA1.
- glucose-6-phosphate [cytosol] + 0.00092593 prot_Q9NPH2 [extracellular] -> 1D-myo-inositol-3-phosphate [cytosol]. (No1), encoded by ISYNA1.
- 1D-myo-inositol-3-phosphate + H2O -> pmet_HMR_6571 in the cytosol. (arm), encoded by BPNT2 or IMPA1 or IMPA2.
- 1.712e-05 prot_Q9NX62 [extracellular] + pmet_HMR_6571 [cytosol] -> inositol [cytosol] + Pi [cytosol]. (No1), encoded by BPNT2.
- 1.712e-05 prot_P29218 [extracellular] + pmet_HMR_6571 [cytosol] -> inositol [cytosol] + Pi [cytosol]. (No2), encoded by IMPA1.
- 1.712e-05 prot_O14732 [extracellular] + pmet_HMR_6571 [cytosol] -> inositol [cytosol] + Pi [cytosol]. (No3), encoded by IMPA2.
- H2O + inositol-1-phosphate -> pmet_HMR_6540 in the cytosol. (arm), encoded by BPNT2 or IMPA1 or IMPA2.
- 1.712e-05 prot_Q9NX62 [extracellular] + pmet_HMR_6540 [cytosol] -> inositol [cytosol] + Pi [cytosol]. (No1), encoded by BPNT2.
- pmet_HMR_6540 [cytosol] + 1.712e-05 prot_P29218 [extracellular] -> inositol [cytosol] + Pi [cytosol]. (No2), encoded by IMPA1.
- pmet_HMR_6540 [cytosol] + 1.712e-05 prot_O14732 [extracellular] -> inositol [cytosol] + Pi [cytosol]. (No3), encoded by IMPA2.
- H2O + PI pool -> pmet_HMR_0663 in the cytosol. (arm), encoded by PLCB4 or PLCH1 or PLCD4 or PLCG1 or PLCE1 or PLCB3 or PLCD3 or PLCD1 or PLCXD2.
- pmet_HMR_0663 [cytosol] + 3.2051e-07 prot_Q15147 [extracellular] -> 1,2-diacylglycerol-LD-PI pool [cytosol] + inositol-1-phosphate [cytosol]. (No1), encoded by PLCB4.
- pmet_HMR_0663 [cytosol] + 3.2051e-07 prot_Q4KWH8 [extracellular] -> 1,2-diacylglycerol-LD-PI pool [cytosol] + inositol-1-phosphate [cytosol]. (No2), encoded by PLCH1.
- pmet_HMR_0663 [cytosol] + 3.2051e-07 prot_Q9BRC7 [extracellular] -> 1,2-diacylglycerol-LD-PI pool [cytosol] + inositol-1-phosphate [cytosol]. (No3), encoded by PLCD4.
- pmet_HMR_0663 [cytosol] + 3.2051e-07 prot_P19174 [extracellular] -> 1,2-diacylglycerol-LD-PI pool [cytosol] + inositol-1-phosphate [cytosol]. (No4), encoded by PLCG1.
- pmet_HMR_0663 [cytosol] + 3.2051e-07 prot_Q9P212 [extracellular] -> 1,2-diacylglycerol-LD-PI pool [cytosol] + inositol-1-phosphate [cytosol]. (No5), encoded by PLCE1.
- pmet_HMR_0663 [cytosol] + 3.2051e-07 prot_Q01970 [extracellular] -> 1,2-diacylglycerol-LD-PI pool [cytosol] + inositol-1-phosphate [cytosol]. (No6), encoded by PLCB3.
- pmet_HMR_0663 [cytosol] + 3.2051e-07 prot_Q8N3E9 [extracellular] -> 1,2-diacylglycerol-LD-PI pool [cytosol] + inositol-1-phosphate [cytosol]. (No7), encoded by PLCD3.
- pmet_HMR_0663 [cytosol] + 3.2051e-07 prot_P51178 [extracellular] -> 1,2-diacylglycerol-LD-PI pool [cytosol] + inositol-1-phosphate [cytosol]. (No8), encoded by PLCD1.
- pmet_HMR_0663 [cytosol] + 3.2051e-07 prot_Q0VAA5 [extracellular] -> 1,2-diacylglycerol-LD-PI pool [cytosol] + inositol-1-phosphate [cytosol]. (No9), encoded by PLCXD2.
- ATP [cytosol] + PI pool [cytosol] + 0.015035 prot_Q8NEB9 [extracellular] -> 1-phosphatidyl-1D-myo-inositol-3-phosphate [cytosol] + ADP [cytosol] + H+ [cytosol]. (No1), encoded by PIK3C3.
- 1-phosphatidyl-1D-myo-inositol-3-phosphate + H2O -> pmet_HMR_6543 in the cytosol. (arm), encoded by MTMR12 or MTM1.
- pmet_HMR_6543 [cytosol] + 2.8607e-07 prot_Q9C0I1 [extracellular] -> PI pool [cytosol] + Pi [cytosol]. (No1), encoded by MTMR12.
- ATP + PI pool -> pmet_HMR_6546 in the cytosol. (arm), encoded by PI4K2B or PI4KB or PI4K2A or PI4KA or ENSG00000281028.
- pmet_HMR_6546 [cytosol] + 0.00010028 prot_Q8TCG2 [extracellular] -> 1-phosphatidyl-1D-myo-inositol-4-phosphate [cytosol] + ADP [cytosol] + H+ [cytosol]. (No1), encoded by PI4K2B.
- 1-phosphatidyl-1D-myo-inositol-4-phosphate + H2O -> pmet_HMR_6547 in the cytosol. (arm), encoded by PHPT1 or MTMR1 or MTMR2 or TNS2 or NT5DC3 or FIG4 or NT5C or SGPP1 or CTDSPL2 or MTMR6 or DUSP11 or PTPDC1 or PLPP7 or SGPP2 or MTMR14 or INPPL1 or PMPCA or INPP5F or NT5M or PLPP6 or SACM1L or MDP1.
- 1.5432e-05 prot_Q9NRX4 [extracellular] + pmet_HMR_6547 [cytosol] -> PI pool [cytosol] + Pi [cytosol]. (No1), encoded by PHPT1.
- ATP + PI pool -> pmet_HMR_6579 in the cytosol. (arm), encoded by PIP5K1A or PIP5K1C.
- 0.00060106 prot_Q99755 [extracellular] + pmet_HMR_6579 [cytosol] -> 1-phosphatidyl-1D-myo-inositol-5-phosphate [cytosol] + ADP [cytosol]. (No1), encoded by PIP5K1A.
- 1-phosphatidyl-1D-myo-inositol-5-phosphate + ATP -> pmet_HMR_6554 in the cytosol. (arm), encoded by PIP4K2A or PIP4K2C or PIP4K2B.
- pmet_HMR_6554 [cytosol] + 0.026455 prot_P48426 [extracellular] -> ADP [cytosol] + phosphatidylinositol-4,5-bisphosphate [cytosol]. (No1), encoded by PIP4K2A.
- H2O + phosphatidylinositol-4,5-bisphosphate -> pmet_HMR_6552 in the cytosol. (arm), encoded by SYNJ2 or OCRL or INPP5E or SYNJ1 or INPP5B.
- pmet_HMR_6552 [cytosol] + 0.00012816 prot_O15056 [extracellular] -> 1-phosphatidyl-1D-myo-inositol-4-phosphate [cytosol] + Pi [cytosol]. (No1), encoded by SYNJ2.
- 1-phosphatidyl-1D-myo-inositol-4-phosphate [cytosol] + ATP [cytosol] + 7.7809e-07 prot_O00443 [extracellular] + 7.7809e-07 prot_O00750 [extracellular] -> 1-phosphatidyl-1D-myo-inositol-3,4-bisphosphate [cytosol] + ADP [cytosol] + H+ [cytosol]. (No1), encoded by PIK3C2A and PIK3C2B.
- 1-phosphatidyl-1D-myo-inositol-3,4-bisphosphate [cytosol] + H2O [cytosol] + 2.8607e-07 prot_Q96PE3 [extracellular] -> 1-phosphatidyl-1D-myo-inositol-3-phosphate [cytosol] + Pi [cytosol]. (No1), encoded by INPP4A.
- 1-phosphatidyl-1D-myo-inositol-3-phosphate [cytosol] + ATP [cytosol] + 7.7809e-07 prot_Q9Y2I7 [extracellular] -> 1-phosphatidyl-myo-inositol-3,5-bisphosphate [cytosol] + ADP [cytosol]. (No1), encoded by PIKFYVE.
- 1-phosphatidyl-myo-inositol-3,5-bisphosphate + H2O -> pmet_HMR_6545 in the cytosol. (arm), encoded by PHPT1 or MTMR1 or MTMR2 or TNS2 or NT5DC3 or FIG4 or NT5C or SGPP1 or CTDSPL2 or MTMR6 or DUSP11 or PTPDC1 or PLPP7 or SGPP2 or MTMR14 or INPPL1 or PMPCA or INPP5F or NT5M or PLPP6 or SACM1L or MDP1.
- pmet_HMR_6545 [cytosol] + 1.5432e-05 prot_Q9NRX4 [extracellular] -> 1-phosphatidyl-1D-myo-inositol-3-phosphate [cytosol] + Pi [cytosol]. (No1), encoded by PHPT1.
- 1-phosphatidyl-1D-myo-inositol-3-phosphate + ATP -> pmet_HMR_8813 in the cytosol. (arm), encoded by PIP5K1A or PIP5K1C.
- 0.00060106 prot_Q99755 [extracellular] + pmet_HMR_8813 [cytosol] -> 1-phosphatidyl-1D-myo-inositol-3,4-bisphosphate [cytosol] + ADP [cytosol] + H+ [cytosol]. (No1), encoded by PIP5K1A.
- 1-phosphatidyl-1D-myo-inositol-3,4-bisphosphate [cytosol] + H2O [cytosol] + 1.0767e-06 prot_P60484 [extracellular] -> 1-phosphatidyl-1D-myo-inositol-4-phosphate [cytosol] + Pi [cytosol]. (No1), encoded by PTEN.
- 1-phosphatidyl-1D-myo-inositol-4-phosphate + ATP -> pmet_HMR_6551 in the cytosol. (arm), encoded by PIP5K1A or PIP5K1C.
- pmet_HMR_6551 [cytosol] + 0.00060106 prot_Q99755 [extracellular] -> ADP [cytosol] + H+ [cytosol] + phosphatidylinositol-4,5-bisphosphate [cytosol]. (No1), encoded by PIP5K1A.
- H2O + phosphatidylinositol-4,5-bisphosphate -> pmet_HMR_6553 in the cytosol. (arm), encoded by PIP4P2 or PIP4P1.
- pmet_HMR_6553 [cytosol] + 2.8607e-07 prot_Q8N4L2 [extracellular] -> 1-phosphatidyl-1D-myo-inositol-5-phosphate [cytosol] + Pi [cytosol]. (No1), encoded by PIP4P2.
- 1-phosphatidyl-1D-myo-inositol-5-phosphate [cytosol] + H2O [cytosol] + 1.0767e-06 prot_P60484 [extracellular] -> PI pool [cytosol] + Pi [cytosol]. (No1), encoded by PTEN.
- H2O + PI pool -> pmet_HMR_8832 in the cytosol. (arm), encoded by PLCB4 or PLCH1 or PLCD4 or PLCG1 or PLCE1 or PLCB3 or PLCD3 or PLCD1 or PLCXD2.
- 3.2051e-07 prot_Q15147 [extracellular] + pmet_HMR_8832 [cytosol] -> 1,2-diacylglycerol-LD-TAG pool [cytosol] + H+ [cytosol] + inositol-1-phosphate [cytosol]. (No1), encoded by PLCB4.
- 3.2051e-07 prot_Q4KWH8 [extracellular] + pmet_HMR_8832 [cytosol] -> 1,2-diacylglycerol-LD-TAG pool [cytosol] + H+ [cytosol] + inositol-1-phosphate [cytosol]. (No2), encoded by PLCH1.
- 3.2051e-07 prot_Q9BRC7 [extracellular] + pmet_HMR_8832 [cytosol] -> 1,2-diacylglycerol-LD-TAG pool [cytosol] + H+ [cytosol] + inositol-1-phosphate [cytosol]. (No3), encoded by PLCD4.
- 3.2051e-07 prot_P19174 [extracellular] + pmet_HMR_8832 [cytosol] -> 1,2-diacylglycerol-LD-TAG pool [cytosol] + H+ [cytosol] + inositol-1-phosphate [cytosol]. (No4), encoded by PLCG1.
- 3.2051e-07 prot_Q9P212 [extracellular] + pmet_HMR_8832 [cytosol] -> 1,2-diacylglycerol-LD-TAG pool [cytosol] + H+ [cytosol] + inositol-1-phosphate [cytosol]. (No5), encoded by PLCE1.
- 3.2051e-07 prot_Q01970 [extracellular] + pmet_HMR_8832 [cytosol] -> 1,2-diacylglycerol-LD-TAG pool [cytosol] + H+ [cytosol] + inositol-1-phosphate [cytosol]. (No6), encoded by PLCB3.
- 3.2051e-07 prot_Q8N3E9 [extracellular] + pmet_HMR_8832 [cytosol] -> 1,2-diacylglycerol-LD-TAG pool [cytosol] + H+ [cytosol] + inositol-1-phosphate [cytosol]. (No7), encoded by PLCD3.
- 3.2051e-07 prot_P51178 [extracellular] + pmet_HMR_8832 [cytosol] -> 1,2-diacylglycerol-LD-TAG pool [cytosol] + H+ [cytosol] + inositol-1-phosphate [cytosol]. (No8), encoded by PLCD1.
- 3.2051e-07 prot_Q0VAA5 [extracellular] + pmet_HMR_8832 [cytosol] -> 1,2-diacylglycerol-LD-TAG pool [cytosol] + H+ [cytosol] + inositol-1-phosphate [cytosol]. (No9), encoded by PLCXD2.
- 1-phosphatidyl-1D-myo-inositol-5-phosphate [cytosol] + ATP [cytosol] + 0.015035 prot_Q8NEB9 [extracellular] -> 1-phosphatidyl-myo-inositol-3,5-bisphosphate [cytosol] + ADP [cytosol] + H+ [cytosol]. (No1), encoded by PIK3C3.
- 1-phosphatidyl-1D-myo-inositol-5-phosphate [cytosol] + ATP [cytosol] + 0.015035 prot_Q8NEB9 [extracellular] -> ADP [cytosol] + H+ [cytosol] + phosphatidylinositol-3,5-bisphosphate [cytosol]. (No1), encoded by PIK3C3.
- H2O + phosphatidylinositol-3,5-bisphosphate -> pmet_HMR_6591 in the cytosol. (arm), encoded by PHPT1 or MTMR1 or MTMR2 or TNS2 or NT5DC3 or FIG4 or NT5C or SGPP1 or CTDSPL2 or MTMR6 or DUSP11 or PTPDC1 or PLPP7 or SGPP2 or MTMR14 or INPPL1 or PMPCA or INPP5F or NT5M or PLPP6 or SACM1L or MDP1.
- 1.5432e-05 prot_Q9NRX4 [extracellular] + pmet_HMR_6591 [cytosol] -> 1-phosphatidyl-1D-myo-inositol-5-phosphate [cytosol] + Pi [cytosol]. (No1), encoded by PHPT1.
- 2.8607e-07 prot_Q13613 [extracellular] + pmet_HMR_6591 [cytosol] -> 1-phosphatidyl-1D-myo-inositol-5-phosphate [cytosol] + Pi [cytosol]. (No2), encoded by MTMR1.
- 2.8607e-07 prot_Q13614 [extracellular] + pmet_HMR_6591 [cytosol] -> 1-phosphatidyl-1D-myo-inositol-5-phosphate [cytosol] + Pi [cytosol]. (No3), encoded by MTMR2.
- 2.8607e-07 prot_Q63HR2 [extracellular] + pmet_HMR_6591 [cytosol] -> 1-phosphatidyl-1D-myo-inositol-5-phosphate [cytosol] + Pi [cytosol]. (No4), encoded by TNS2.
- 2.8607e-07 prot_Q86UY8 [extracellular] + pmet_HMR_6591 [cytosol] -> 1-phosphatidyl-1D-myo-inositol-5-phosphate [cytosol] + Pi [cytosol]. (No5), encoded by NT5DC3.
- 2.8607e-07 prot_Q92562 [extracellular] + pmet_HMR_6591 [cytosol] -> 1-phosphatidyl-1D-myo-inositol-5-phosphate [cytosol] + Pi [cytosol]. (No6), encoded by FIG4.
- 2.8607e-07 prot_Q8TCD5 [extracellular] + pmet_HMR_6591 [cytosol] -> 1-phosphatidyl-1D-myo-inositol-5-phosphate [cytosol] + Pi [cytosol]. (No7), encoded by NT5C.
- 2.8607e-07 prot_Q9BX95 [extracellular] + pmet_HMR_6591 [cytosol] -> 1-phosphatidyl-1D-myo-inositol-5-phosphate [cytosol] + Pi [cytosol]. (No8), encoded by SGPP1.
- 2.8607e-07 prot_Q05D32 [extracellular] + pmet_HMR_6591 [cytosol] -> 1-phosphatidyl-1D-myo-inositol-5-phosphate [cytosol] + Pi [cytosol]. (No9), encoded by CTDSPL2.
- 2.8607e-07 prot_Q9Y217 [extracellular] + pmet_HMR_6591 [cytosol] -> 1-phosphatidyl-1D-myo-inositol-5-phosphate [cytosol] + Pi [cytosol]. (No10), encoded by MTMR6.
- 2.8607e-07 prot_O75319 [extracellular] + pmet_HMR_6591 [cytosol] -> 1-phosphatidyl-1D-myo-inositol-5-phosphate [cytosol] + Pi [cytosol]. (No11), encoded by DUSP11.
- 2.8607e-07 prot_A2A3K4 [extracellular] + pmet_HMR_6591 [cytosol] -> 1-phosphatidyl-1D-myo-inositol-5-phosphate [cytosol] + Pi [cytosol]. (No12), encoded by PTPDC1.
- 2.8607e-07 prot_Q8NBV4 [extracellular] + pmet_HMR_6591 [cytosol] -> 1-phosphatidyl-1D-myo-inositol-5-phosphate [cytosol] + Pi [cytosol]. (No13), encoded by PLPP7.
- 2.8607e-07 prot_Q8IWX5 [extracellular] + pmet_HMR_6591 [cytosol] -> 1-phosphatidyl-1D-myo-inositol-5-phosphate [cytosol] + Pi [cytosol]. (No14), encoded by SGPP2.
- 2.8607e-07 prot_Q8NCE2 [extracellular] + pmet_HMR_6591 [cytosol] -> 1-phosphatidyl-1D-myo-inositol-5-phosphate [cytosol] + Pi [cytosol]. (No15), encoded by MTMR14.
- 2.8607e-07 prot_O15357 [extracellular] + pmet_HMR_6591 [cytosol] -> 1-phosphatidyl-1D-myo-inositol-5-phosphate [cytosol] + Pi [cytosol]. (No16), encoded by INPPL1.
- 0.00019841 prot_Q10713 [extracellular] + pmet_HMR_6591 [cytosol] -> 1-phosphatidyl-1D-myo-inositol-5-phosphate [cytosol] + Pi [cytosol]. (No17), encoded by PMPCA.
- 1.712e-05 prot_Q9Y2H2 [extracellular] + pmet_HMR_6591 [cytosol] -> 1-phosphatidyl-1D-myo-inositol-5-phosphate [cytosol] + Pi [cytosol]. (No18), encoded by INPP5F.
- 2.8607e-07 prot_Q9NPB1 [extracellular] + pmet_HMR_6591 [cytosol] -> 1-phosphatidyl-1D-myo-inositol-5-phosphate [cytosol] + Pi [cytosol]. (No19), encoded by NT5M.
- 2.8607e-07 prot_Q8IY26 [extracellular] + pmet_HMR_6591 [cytosol] -> 1-phosphatidyl-1D-myo-inositol-5-phosphate [cytosol] + Pi [cytosol]. (No20), encoded by PLPP6.
- 2.8607e-07 prot_Q9NTJ5 [extracellular] + pmet_HMR_6591 [cytosol] -> 1-phosphatidyl-1D-myo-inositol-5-phosphate [cytosol] + Pi [cytosol]. (No21), encoded by SACM1L.
- 2.8607e-07 prot_Q86V88 [extracellular] + pmet_HMR_6591 [cytosol] -> 1-phosphatidyl-1D-myo-inositol-5-phosphate [cytosol] + Pi [cytosol]. (No22), encoded by MDP1.
- ATP + phosphatidylinositol-3,5-bisphosphate -> pmet_HMR_6595 in the cytosol. (arm), encoded by PIP5K1A or PIP5K1C.
- 0.00060106 prot_Q99755 [extracellular] + pmet_HMR_6595 [cytosol] -> ADP [cytosol] + H+ [cytosol] + phosphatidylinositol-3,4,5-trisphosphate [cytosol]. (No1), encoded by PIP5K1A.
- H2O [cytosol] + phosphatidylinositol-3,4,5-trisphosphate [cytosol] + 1.0767e-06 prot_P60484 [extracellular] -> phosphatidylinositol-4,5-bisphosphate [cytosol] + Pi [cytosol]. (No1), encoded by PTEN.
- ATP + phosphatidylinositol-4,5-bisphosphate -> pmet_HMR_6555 in the cytosol. (arm), encoded by (PIK3CA and PIK3R1) or PIK3CB or PIK3R2 or PIK3R3 or PIK3CD or PIK3R6.
- pmet_HMR_6555 [cytosol] + 1.7361 prot_P27986 [extracellular] + 1.7361 prot_P42336 [extracellular] -> ADP [cytosol] + H+ [cytosol] + phosphatidylinositol-3,4,5-trisphosphate [cytosol]. (No1), encoded by PIK3CA and PIK3R1.
- H2O + phosphatidylinositol-3,4,5-trisphosphate -> pmet_HMR_6557 in the cytosol. (arm), encoded by PHPT1 or MTMR1 or MTMR2 or TNS2 or NT5DC3 or FIG4 or NT5C or SGPP1 or CTDSPL2 or MTMR6 or DUSP11 or PTPDC1 or PLPP7 or SGPP2 or MTMR14 or INPPL1 or PMPCA or INPP5F or NT5M or PLPP6 or SACM1L or MDP1.
- 1.5432e-05 prot_Q9NRX4 [extracellular] + pmet_HMR_6557 [cytosol] -> 1-phosphatidyl-1D-myo-inositol-3,4-bisphosphate [cytosol] + Pi [cytosol]. (No1), encoded by PHPT1.
- 1-phosphatidyl-1D-myo-inositol-3,4-bisphosphate + ATP -> pmet_HMR_6592 in the cytosol. (arm), encoded by PIP5K1A or PIP5K1C.
- 0.00060106 prot_Q99755 [extracellular] + pmet_HMR_6592 [cytosol] -> ADP [cytosol] + H+ [cytosol] + phosphatidylinositol-3,4,5-trisphosphate [cytosol]. (No1), encoded by PIP5K1A.
- H2O [cytosol] + phosphatidylinositol-3,4,5-trisphosphate [cytosol] + 1.0767e-06 prot_P60484 [extracellular] -> phosphatidylinositol-3,5-bisphosphate [cytosol] + Pi [cytosol]. (No1), encoded by PTEN.
- 0.00060106 prot_O60331 [extracellular] + pmet_HMR_6592 [cytosol] -> ADP [cytosol] + H+ [cytosol] + phosphatidylinositol-3,4,5-trisphosphate [cytosol]. (No2), encoded by PIP5K1C.
- 2.8607e-07 prot_Q13613 [extracellular] + pmet_HMR_6557 [cytosol] -> 1-phosphatidyl-1D-myo-inositol-3,4-bisphosphate [cytosol] + Pi [cytosol]. (No2), encoded by MTMR1.
- 2.8607e-07 prot_Q13614 [extracellular] + pmet_HMR_6557 [cytosol] -> 1-phosphatidyl-1D-myo-inositol-3,4-bisphosphate [cytosol] + Pi [cytosol]. (No3), encoded by MTMR2.
- 2.8607e-07 prot_Q63HR2 [extracellular] + pmet_HMR_6557 [cytosol] -> 1-phosphatidyl-1D-myo-inositol-3,4-bisphosphate [cytosol] + Pi [cytosol]. (No4), encoded by TNS2.
- 2.8607e-07 prot_Q86UY8 [extracellular] + pmet_HMR_6557 [cytosol] -> 1-phosphatidyl-1D-myo-inositol-3,4-bisphosphate [cytosol] + Pi [cytosol]. (No5), encoded by NT5DC3.
- 2.8607e-07 prot_Q92562 [extracellular] + pmet_HMR_6557 [cytosol] -> 1-phosphatidyl-1D-myo-inositol-3,4-bisphosphate [cytosol] + Pi [cytosol]. (No6), encoded by FIG4.
- 2.8607e-07 prot_Q8TCD5 [extracellular] + pmet_HMR_6557 [cytosol] -> 1-phosphatidyl-1D-myo-inositol-3,4-bisphosphate [cytosol] + Pi [cytosol]. (No7), encoded by NT5C.
- 2.8607e-07 prot_Q9BX95 [extracellular] + pmet_HMR_6557 [cytosol] -> 1-phosphatidyl-1D-myo-inositol-3,4-bisphosphate [cytosol] + Pi [cytosol]. (No8), encoded by SGPP1.
- 2.8607e-07 prot_Q05D32 [extracellular] + pmet_HMR_6557 [cytosol] -> 1-phosphatidyl-1D-myo-inositol-3,4-bisphosphate [cytosol] + Pi [cytosol]. (No9), encoded by CTDSPL2.
- 2.8607e-07 prot_Q9Y217 [extracellular] + pmet_HMR_6557 [cytosol] -> 1-phosphatidyl-1D-myo-inositol-3,4-bisphosphate [cytosol] + Pi [cytosol]. (No10), encoded by MTMR6.
- 2.8607e-07 prot_O75319 [extracellular] + pmet_HMR_6557 [cytosol] -> 1-phosphatidyl-1D-myo-inositol-3,4-bisphosphate [cytosol] + Pi [cytosol]. (No11), encoded by DUSP11.
- 2.8607e-07 prot_A2A3K4 [extracellular] + pmet_HMR_6557 [cytosol] -> 1-phosphatidyl-1D-myo-inositol-3,4-bisphosphate [cytosol] + Pi [cytosol]. (No12), encoded by PTPDC1.
- 2.8607e-07 prot_Q8NBV4 [extracellular] + pmet_HMR_6557 [cytosol] -> 1-phosphatidyl-1D-myo-inositol-3,4-bisphosphate [cytosol] + Pi [cytosol]. (No13), encoded by PLPP7.
- 2.8607e-07 prot_Q8IWX5 [extracellular] + pmet_HMR_6557 [cytosol] -> 1-phosphatidyl-1D-myo-inositol-3,4-bisphosphate [cytosol] + Pi [cytosol]. (No14), encoded by SGPP2.
- 2.8607e-07 prot_Q8NCE2 [extracellular] + pmet_HMR_6557 [cytosol] -> 1-phosphatidyl-1D-myo-inositol-3,4-bisphosphate [cytosol] + Pi [cytosol]. (No15), encoded by MTMR14.
- 2.8607e-07 prot_O15357 [extracellular] + pmet_HMR_6557 [cytosol] -> 1-phosphatidyl-1D-myo-inositol-3,4-bisphosphate [cytosol] + Pi [cytosol]. (No16), encoded by INPPL1.
- 0.00019841 prot_Q10713 [extracellular] + pmet_HMR_6557 [cytosol] -> 1-phosphatidyl-1D-myo-inositol-3,4-bisphosphate [cytosol] + Pi [cytosol]. (No17), encoded by PMPCA.
- 1.712e-05 prot_Q9Y2H2 [extracellular] + pmet_HMR_6557 [cytosol] -> 1-phosphatidyl-1D-myo-inositol-3,4-bisphosphate [cytosol] + Pi [cytosol]. (No18), encoded by INPP5F.
- 2.8607e-07 prot_Q9NPB1 [extracellular] + pmet_HMR_6557 [cytosol] -> 1-phosphatidyl-1D-myo-inositol-3,4-bisphosphate [cytosol] + Pi [cytosol]. (No19), encoded by NT5M.
- 2.8607e-07 prot_Q8IY26 [extracellular] + pmet_HMR_6557 [cytosol] -> 1-phosphatidyl-1D-myo-inositol-3,4-bisphosphate [cytosol] + Pi [cytosol]. (No20), encoded by PLPP6.
- 2.8607e-07 prot_Q9NTJ5 [extracellular] + pmet_HMR_6557 [cytosol] -> 1-phosphatidyl-1D-myo-inositol-3,4-bisphosphate [cytosol] + Pi [cytosol]. (No21), encoded by SACM1L.
- 2.8607e-07 prot_Q86V88 [extracellular] + pmet_HMR_6557 [cytosol] -> 1-phosphatidyl-1D-myo-inositol-3,4-bisphosphate [cytosol] + Pi [cytosol]. (No22), encoded by MDP1.
- pmet_HMR_6555 [cytosol] + 7.7809e-07 prot_P42338 [extracellular] -> ADP [cytosol] + H+ [cytosol] + phosphatidylinositol-3,4,5-trisphosphate [cytosol]. (No2), encoded by PIK3CB.
- pmet_HMR_6555 [cytosol] + 1.7361 prot_O00459 [extracellular] -> ADP [cytosol] + H+ [cytosol] + phosphatidylinositol-3,4,5-trisphosphate [cytosol]. (No3), encoded by PIK3R2.
- pmet_HMR_6555 [cytosol] + 1.7361 prot_Q92569 [extracellular] -> ADP [cytosol] + H+ [cytosol] + phosphatidylinositol-3,4,5-trisphosphate [cytosol]. (No4), encoded by PIK3R3.
- pmet_HMR_6555 [cytosol] + 7.7809e-07 prot_O00329 [extracellular] -> ADP [cytosol] + H+ [cytosol] + phosphatidylinositol-3,4,5-trisphosphate [cytosol]. (No5), encoded by PIK3CD.
- pmet_HMR_6555 [cytosol] + 1.7361 prot_Q5UE93 [extracellular] -> ADP [cytosol] + H+ [cytosol] + phosphatidylinositol-3,4,5-trisphosphate [cytosol]. (No6), encoded by PIK3R6.
- H2O + phosphatidylinositol-4,5-bisphosphate -> pmet_HMR_6559 in the cytosol. (arm), encoded by PLCB4 or PLCH1 or PLCD4 or PLCG1 or PLCE1 or PLCB3 or PLCD3 or PLCD1 or PLCXD2.
- 3.2051e-07 prot_Q15147 [extracellular] + pmet_HMR_6559 [cytosol] -> 1,2-diacylglycerol-LD-TAG pool [cytosol] + D-myo-inositol-1,4,5-trisphosphate [cytosol] + H+ [cytosol]. (No1), encoded by PLCB4.
- D-myo-inositol-1,4,5-trisphosphate + H2O -> pmet_HMR_6560 in the cytosol. (arm), encoded by INPP5A or INPP5K.
- pmet_HMR_6560 [cytosol] + 9.6848e-07 prot_Q14642 [extracellular] -> 1D-myo-inositol-1,4-bisphosphate [cytosol] + Pi [cytosol]. (No1), encoded by INPP5A.
- 1D-myo-inositol-1,4-bisphosphate [cytosol] + H2O [cytosol] + 3.0547e-05 prot_P49441 [extracellular] -> 1D-myo-inositol-4-phosphate [cytosol] + Pi [cytosol]. (No1), encoded by INPP1.
- 1D-myo-inositol-4-phosphate + H2O -> pmet_HMR_6562 in the cytosol. (arm), encoded by BPNT2 or IMPA1 or IMPA2.
- 1.712e-05 prot_Q9NX62 [extracellular] + pmet_HMR_6562 [cytosol] -> inositol [cytosol] + Pi [cytosol]. (No1), encoded by BPNT2.
- 1.712e-05 prot_P29218 [extracellular] + pmet_HMR_6562 [cytosol] -> inositol [cytosol] + Pi [cytosol]. (No2), encoded by IMPA1.
- 1.712e-05 prot_O14732 [extracellular] + pmet_HMR_6562 [cytosol] -> inositol [cytosol] + Pi [cytosol]. (No3), encoded by IMPA2.
- pmet_HMR_6560 [cytosol] + 9.6848e-07 prot_Q9BT40 [extracellular] -> 1D-myo-inositol-1,4-bisphosphate [cytosol] + Pi [cytosol]. (No2), encoded by INPP5K.
- ATP + D-myo-inositol-1,4,5-trisphosphate -> pmet_HMR_6563 in the cytosol. (arm), encoded by ITPKC or ITPKA or ITPKB.
- pmet_HMR_6563 [cytosol] + 0.00025253 prot_Q96DU7 [extracellular] -> 1D-myo-inositol-1,3,4,5-tetrakisphosphate [cytosol] + ADP [cytosol] + H+ [cytosol]. (No1), encoded by ITPKC.
- 1D-myo-inositol-1,3,4,5-tetrakisphosphate [cytosol] + H2O [cytosol] + 0.026455 prot_Q9UNW1 [extracellular] -> D-myo-inositol-1,4,5-trisphosphate [cytosol] + Pi [cytosol]. (No1), encoded by MINPP1.
- ATP [cytosol] + D-myo-inositol-1,4,5-trisphosphate [cytosol] + 0.00014119 prot_Q8NFU5 [extracellular] -> 1D-myo-inositol-1,4,5,6-tetrakisphosphate [cytosol] + ADP [cytosol] + H+ [cytosol]. (No1), encoded by IPMK.
- 1D-myo-inositol-1,4,5,6-tetrakisphosphate [cytosol] + ATP [cytosol] + 0.00014119 prot_Q8NFU5 [extracellular] -> 1D-myo-inositol-1,3,4,5,6-pentakisphosphate [cytosol] + ADP [cytosol] + H+ [cytosol]. (No1), encoded by IPMK.
- 1D-myo-inositol-1,3,4,5,6-pentakisphosphate [cytosol] + ADP [cytosol] + H+ [cytosol] + 1.3889e-05 prot_Q13572 [extracellular] -> 1D-myo-inositol-3,4,5,6-tetrakisphosphate [cytosol] + ATP [cytosol]. (No1), encoded by ITPK1.
- 1D-myo-inositol-3,4,5,6-tetrakisphosphate [cytosol] + ATP [cytosol] + 1.3889e-05 prot_Q13572 [extracellular] -> 1D-myo-inositol-1,3,4,5,6-pentakisphosphate [cytosol] + ADP [cytosol] + H+ [cytosol]. (reversible) (No1), encoded by ITPK1.
- 1D-myo-inositol-1,3,4,5,6-pentakisphosphate [cytosol] + ATP [cytosol] + 0.00037844 prot_Q9H8X2 [extracellular] -> ADP [cytosol] + H+ [cytosol] + myo-inositol-hexakisphosphate [cytosol]. (No1), encoded by IPPK.
- ATP + myo-inositol-hexakisphosphate -> pmet_HMR_7652 in the cytosol. (arm), encoded by IP6K2 or PPIP5K2 or PPIP5K1 or IP6K1.
- pmet_HMR_7652 [cytosol] + 0.0092593 prot_Q9UHH9 [extracellular] -> 5-pp-inspP5 [cytosol] + ADP [cytosol]. (No1), encoded by IP6K2.
- 5-pp-inspP5 + H2O -> pmet_HMR_7655 in the cytosol. (arm), encoded by NUDT4 or NUDT11 or NUDT3.
- pmet_HMR_7655 [cytosol] + 1.1574e-06 prot_Q9NZJ9 [extracellular] -> H+ [cytosol] + myo-inositol-hexakisphosphate [cytosol] + Pi [cytosol]. (No1), encoded by NUDT4.
- pmet_HMR_7655 [cytosol] + 0.00034722 prot_Q96G61 [extracellular] -> H+ [cytosol] + myo-inositol-hexakisphosphate [cytosol] + Pi [cytosol]. (No2), encoded by NUDT11.
- pmet_HMR_7655 [cytosol] + 1.1574e-06 prot_O95989 [extracellular] -> H+ [cytosol] + myo-inositol-hexakisphosphate [cytosol] + Pi [cytosol]. (No3), encoded by NUDT3.

Subsystem: Inositol phosphate metabolism